One subsystem of AGORA2 Acinetobacter baumannii AB 1649 8, a genome-scale metabolic model of Acinetobacter baumannii AB 1649 8, version 2.01: 35 reactions and 19 genes.

- Ethanolamine → Acetaldehyde + Ammonium in the cytosol. Ethanolamine ammonia-lyase (EC 4.3.1.7), encoded by B745_RS0114880 or B745_RS0114875.
- Acetyl-CoA + D-Glucosamine 1-phosphate → N-Acetyl-D-glucosamine 1-phosphate + CoA + H+ in the cytosol. glucosamine-1-phosphate N-acetyltransferase (EC 2.3.1.157), encoded by 1221249.3.681_5_4.peg.
- ATP + Ammonium + Undecaprenyl-diphospho-N-acetylmuramoyl-(N-acetylglucosamine)-L-alanyl-D-glutamyl-L-lysyl-D-alanyl-D-alanine → ADP + H+ + phosphate + Undecaprenyl-diphospho-N-acetylmuramoyl-(N-acetylglucosamine)-L-alanyl-D-glutaminyl-L-lysyl-D-alanyl-D-alanine in the cytosol. glutamine synthetase (uaaAgld) (EC 6.3.1.2), encoded by B745_RS0111100.
- 3-hydroxyadipyl-CoA + NAD+ → 2 H+ + NADH + 3-Oxoadipyl-CoA in the cytosol. 3-hydroxybutyryl-CoA dehydrogenase (EC 1.1.1.157), no gene assigned.
- Glycerol 3-phosphate + fa6coa,Iso-C16:0 CoA Isohexadecanoyl-CoA ⇌ 1-hexadecanoyl-sn-glycerol 3-phosphate + CoA in the cytosol. Hexadecanoyl(palmitoyl)-glycerol-3-phosphate O-acyltransferase, encoded by B745_RS0117315.
- D-Glucosamine 1-phosphate ⇌ D-Glucosamine 6-phosphate in the cytosol. phosphoglucosamine mutase (EC 5.4.2.10), encoded by 1221249.3.1045_3.peg.
- Prenol-45n teichoic acid + 45 UDPglucose ⇌ 45 H+ + Prenol-45n teichoic acid-glucose substituted + 45 UDP in the cytosol. Polyglycerol-phosphate alpha-glucosyltransferase, encoded by B745_RS0108085.
- Glycerol 3-phosphate + Stearoyl-CoA (n-C18:0CoA) → 1-octadecanoyl-sn-glycerol 3-phosphate + CoA in the cytosol. Stearoyl-glycerol-3-phosphate O-acyltransferase, encoded by B745_RS0117315.
- Glycerol 3-phosphate + Tetradecanoyl-CoA (n-C14:0CoA) ⇌ 1-tetradecanoyl-sn-glycerol 3-phosphate + CoA in the cytosol. Tetradecanoyl-CoA(myristoyl)-glycerol-3-phosphate O-acyltransferase, encoded by B745_RS0117315.
- dTDP-4-dehydro-6-deoxy-alpha-D-glucose(2-) → dTDP-4-dehydro-6-deoxy-L-mannose(2-) in the cytosol. DTDP-4-Dehydrorhamnose 3, 5-Epimerase (EC 5.1.3.13), no gene assigned.
- Myristoyllipoteichoic acid (n=24), linked, unsubstituted + 24 UDPglucose ⇌ 24 H+ + Myristoyllipoteichoic acid (n=24), linked, glucose substituted + 24 UDP in the cytosol. Myristoyl-lipoteichoic acid synthesis n=24 linked glucose substituted, encoded by B745_RS0108085.
- Palmitoyllipoteichoic acid (n=24), linked, unsubstituted + 24 UDPglucose ⇌ 24 H+ + Palmitoyllipoteichoic acid (n=24), linked, glucose substituted + 24 UDP in the cytosol. Palmitoyl-lipoteichoic acid synthesis n=24 linked glucose substituted, encoded by B745_RS0108085.
- Stearoyllipoteichoic acid (n=24), linked, unsubstituted + 24 UDPglucose ⇌ 24 H+ + Stearoyllipoteichoic acid (n=24), linked, glucose substituted + 24 UDP in the cytosol. Stearoyl-lipoteichoic acsd synthesis n=24 linked glucose substituted, encoded by B745_RS0108085.
- Anteisopentadecanoyllipoteichoic acid (n=24), linked, unsubstituted + 24 UDPglucose ⇌ Anteisopentadecanoyllipoteichoic acid (n=24), linked, glucose substituted + 24 H+ + 24 UDP in the cytosol. Anteisopentadecanoyl-lipoteichoic acid synthesis n=24 linked glucose substituted, encoded by B745_RS0108085.
- Anteisoheptadecanoyllipoteichoic acid (n=24), linked, unsubstituted + 24 UDPglucose ⇌ Anteisoheptadecanoyllipoteichoic acid (n=24), linked, glucose substituted + 24 H+ + 24 UDP in the cytosol. Anteisoheptadecanoyl-lipoteichoic acid synthesis n=24 linked glucose substituted, encoded by B745_RS0108085.
- Isotetradecanoyllipoteichoic acid (n=24), linked, unsubstituted + 24 UDPglucose ⇌ 24 H+ + Isotetradecanoyllipoteichoic acid (n=24), linked, glucose substituted + 24 UDP in the cytosol. Isotetradecanoyl-lipoteichoic acid synthesis n=24 linked glucose substituted, encoded by B745_RS0108085.
- Isopentadecanoyllipoteichoic acid (n=24), linked, unsubstituted + 24 UDPglucose ⇌ 24 H+ + Isopentadecanoyllipoteichoic acid (n=24), linked, glucose substituted + 24 UDP in the cytosol. Isopentadecanoyl-lipoteichoic acid synthesis n=24 linked glucose substituted, encoded by B745_RS0108085.
- Isohexadecanoyllipoteichoic acid (n=24), linked, unsubstituted + 24 UDPglucose ⇌ 24 H+ + Isohexadecanoyllipoteichoic acid (n=24), linked, glucose substituted + 24 UDP in the cytosol. Isohexadecanoyl-lipoteichoic acid synthesis n=24 linked glucose substituted, encoded by B745_RS0108085.
- Isoheptadecanoyllipoteichoic acid (n=24), linked, unsubstituted + 24 UDPglucose ⇌ 24 H+ + Isoheptadecanoyllipoteichoic acid (n=24), linked, glucose substituted + 24 UDP in the cytosol. Isoheptadecanoyl-lipoteichoic acid synthesis n=24 linked glucose substituted, encoded by B745_RS0108085.
- 45 UDP-N-acetyl-D-galactosamine(2-) + 45 UDP-D-glucuronate ⇌ 45 H+ + teichuronic acid (GlcA + GalNac, 45 repeating unit) + 45 UDP + 45 UMP in the cytosol. teichuronic acid n=45 unlinked GalNAc-GlcA repeated, encoded by unknown gene and B745_RS0105960 and unknown genes.
- H+ + NADPH + UDP-N-acetyl-3-O-(1-carboxyvinyl)-D-glucosamine → NADP+ + UDP-N-acetylmuramate in the cytosol. UDP-N-acetylenolpyruvoylglucosamine reductase (EC 1.1.1.158), encoded by B745_RS0101060.
- L-alanine + ATP + UDP-N-acetylmuramate → ADP + H+ + phosphate + UDP-N-acetylmuramoyl-L-alanine in the cytosol. UDP-N-acetylmuramoyl-L-alanine synthetase (EC 6.3.2.8), encoded by B745_RS0105525.
- ATP + D-Glutamate + UDP-N-acetylmuramoyl-L-alanine → ADP + H+ + phosphate + UDP-N-acetylmuramoyl-L-alanyl-D-glutamate in the cytosol. UDP-N-acetylmuramoyl-L-alanyl-D-glutamate synthetase (EC 6.3.2.9), encoded by B745_RS0102730.
- meso-2,6-Diaminoheptanedioate + ATP + UDP-N-acetylmuramoyl-L-alanyl-D-glutamate → ADP + H+ + phosphate + UDP-N-acetylmuramoyl-L-alanyl-D-gamma-glutamyl-meso-2,6-diaminopimelate in the cytosol. UDP-N-acetylmuramoyl-L-alanyl-D-glutamyl-meso-2,6-diaminopimelate synthetase (EC 6.3.2.13), encoded by B745_RS0107055.
- D-Alanyl-D-alanine + ATP + UDP-N-acetylmuramoyl-L-alanyl-D-gamma-glutamyl-meso-2,6-diaminopimelate → ADP + H+ + phosphate + UDP-N-acetylmuramoyl-L-alanyl-D-glutamyl-meso-2,6-diaminopimeloyl-D-alanyl-D-alanine in the cytosol. UDP-N-acetylmuramoyl-L-alanyl-D-glutamyl-meso-2,6-diaminopimeloyl-D-alanyl-D-alanine synthetase (EC 6.3.2.15), no gene assigned.
- Undecaprenyl phosphate + UDP-N-acetylmuramoyl-L-alanyl-D-glutamyl-meso-2,6-diaminopimeloyl-D-alanyl-D-alanine → Undecaprenyl-diphospho-N-acetylmuramoyl-L-alanyl-D-glutamyl-meso-2,6-diaminopimeloyl-D-alanyl-D-alanine + UMP in the cytosol. phospho-N-acetylmuramoyl-pentapeptide-transferase (meso-2,6-diaminopimelate) (EC 2.7.8.13), encoded by B745_RS0107045.
- UDP-N-acetyl-alpha-D-glucosamine(2-) + Undecaprenyl-diphospho-N-acetylmuramoyl-L-alanyl-D-glutamyl-meso-2,6-diaminopimeloyl-D-alanyl-D-alanine → H+ + Undecaprenyl-diphospho-N-acetylmuramoyl-(N-acetylglucosamine)-L-ala-D-glu-meso-2,6-diaminopimeloyl-D-ala-D-ala + UDP in the cytosol. UDP-N-acetylglucosamine-N-acetylmuramyl-(pentapeptide)pyrophosphoryl-undecaprenol N-acetylglucosamine transferase (EC 2.4.1.227), encoded by B745_RS0105530.
- ATP + Ammonium + Undecaprenyl-diphospho-N-acetylmuramoyl-(N-acetylglucosamine)-L-ala-D-glu-meso-2,6-diaminopimeloyl-D-ala-D-ala → ADP + H+ + phosphate + Undecaprenyl-diphospho-N-acetylmuramoyl-(N-acetylglucosamine)-L-alanyl-D-glutaminyl-meso-2,6-diaminopimeloyl-D-alanyl-D-alanine in the cytosol. glutamine synthetase (uaagmda) (EC 6.3.1.2), encoded by B745_RS0111100.
- Peptidoglycan polymer (n-1 subunits) + H+ + Undecaprenyl-diphospho-N-acetylmuramoyl-(N-acetylglucosamine)-L-ala-D-glu-meso-2,6-diaminopimeloyl-D-ala-D-ala → Peptidoglycan polymer (n subunits) + CO2 + Undecaprenyl diphosphate in the cytosol. Peptidoglycan subunit synthesis, encoded by B745_RS0107030 or B745_RS0116810.
- H2O + Undecaprenyl diphosphate → H+ + phosphate + Undecaprenyl phosphate in the cytosol. undecaprenyl-diphosphatase (EC 3.6.1.27), encoded by B745_RS0113800.
- UDP-N-acetylmuramoyl-L-alanyl-gamma-D-glutamyl-L-lysyl-D-alanyl-D-alanine + Undecaprenyl phosphate → Undecaprenyl-diphospho-N-acetylmuramoyl-L-alanyl-gamma-D-glutamyl-L-lysyl-D-alanyl-D-alanine + UMP in the cytosol. phospho-N-acetylmuramoyl-pentapeptide-transferase (gamma-glutamate) (EC 2.7.8.13), encoded by B745_RS0107045.
- Undecaprenyl-diphospho-N-acetylmuramoyl-L-alanyl-gamma-D-glutamyl-L-lysyl-D-alanyl-D-alanine + UDP-N-acetyl-alpha-D-glucosamine(2-) → H+ + Undecaprenyl-diphospho-N-acetylmuramoyl-(N-acetylglucosamine)-L-alanyl-gamma-D-glutamyl-L-lysyl-D-alanyl-D-alanine + UDP in the cytosol. UDP-N-acetylglucosamine-N-acetylmuramyl-(pentapeptide)pyrophosphoryl-undecaprenol N-acetylglucosamine transferase (EC 2.4.1.227), encoded by B745_RS0105530.
- ATP + Ammonium + Undecaprenyl-diphospho-N-acetylmuramoyl-(N-acetylglucosamine)-L-alanyl-gamma-D-glutamyl-L-lysyl-D-alanyl-D-alanine → ADP + H+ + phosphate + Undecaprenyl-diphospho-N-acetylmuramoyl-(N-acetylglucosamine)-L-alanyl-D-isoglutaminyl-L-lysyl-D-alanyl-D-alanine in the cytosol. glutamine synthetase (uaaGgla) (EC 6.3.1.2), encoded by B745_RS0111100.
- Farnesyl diphosphate + 8 Isopentenyl diphosphate → 8 Diphosphate + Undecaprenyl diphosphate in the cytosol. Undecaprenyl diphosphate synthase (EC 2.5.1.31), encoded by B745_RS0109170.
- 2-Octaprenyl-6-methoxy-1,4-benzoquinone + S-Adenosyl-L-methionine → 2-Octaprenyl-3-methyl-6-methoxy-1,4-benzoquinone + S-Adenosyl-L-homocysteine + H+ in the cytosol. URFGTT (EC 2.1.1.-), encoded by 1221249.3.564_13.peg.

Subsystem: Cell wall biosynthesis